One subsystem of EMBL GEMs Bradyrhizobium japonicum USDA 6, a genome-scale metabolic model of Bradyrhizobium japonicum USDA 6: 5 reactions and 3 genes.
The model file names no subsystems; reactions are grouped by the subsystem or pathway that their identifiers have in BiGG, VMH, KEGG or MetaCyc, so a group may be only a fragment of its pathway.

1. Acetyl CoA C acyltransferase  decanoyl CoA, EC 2.3.1.16
   Acetyl-CoA + Decanoyl CoA ⇌ 3-Oxododecanoyl-CoA + CoA  (cytosol)
   Genes: WP_014491695.1

2. Acetyl CoA C acyltransferase  dodecanoyl CoA
   Acetyl-CoA + Dodecanoyl CoA n C120CoA ⇌ 3-Oxotetradecanoyl-CoA + CoA  (cytosol)
   Genes: WP_014491695.1

3. Acyl CoA dehydrogenase  2 methylbutnoyl CoA, EC 1.3.99.2
   O2 + 2 2-Methylbutanoyl-CoA → 2 H2O + 2 Trans-2-Methylbut-2-enoyl-CoA  (cytosol)
   Genes: WP_014493121.1 or WP_014495947.1

4. Acyl CoA dehydrogenase  decanoyl CoA, EC 1.1.1, 1.3.99.3
   NAD+ + Decanoyl CoA ⇌ Trans-Dec-2-enoyl-CoA + H+ + NADH  (cytosol)
   Genes: WP_014495947.1

5. Acyl CoA dehydrogenase  dodecanoyl CoA
   NAD+ + Dodecanoyl CoA n C120CoA ⇌ H+ + NADH + Trans Dodec 2 enoyl CoA  (cytosol)
   Genes: WP_014495947.1

Genes: WP_014491695.1, WP_014493121.1, WP_014495947.1

Subsystem: Lipids